One subsystem of Lactobacillus salivarius strain KLF003 (Tjmoutinho/Lactobacillus), a genome-scale metabolic model of Ligilactobacillus salivarius: 4 reactions and 3 genes.
The model file names no subsystems; reactions are grouped by the subsystem or pathway that their identifiers have in BiGG, VMH, KEGG or MetaCyc, so a group may be only a fragment of its pathway.

- H2O + H+ + Cyromazine ⇌ NH3 + N-Cyclopropylammeline in the cytosol. rxn04779 (EC 3.5.4.-), encoded by 1624__SBML_DOTXSBML_DOT__peg_._1627.
- H2O + H+ + N-Cyclopropylammeline ⇌ NH3 + N-Cyclopropylammelide in the cytosol. rxn04780 (EC 3.5.4.-), encoded by 1624__SBML_DOTXSBML_DOT__peg_._1627.
- H2O + H+ + N-Cyclopropylammelide ⇌ Cyanuric acid + Cyclopropylamine in the cytosol. rxn04781 (EC 3.5.4.-), encoded by 1624__SBML_DOTXSBML_DOT__peg_._1627.
- H2O + Biuret ⇌ NH3 + Allophanate in the cytosol. biuret amidohydrolase (EC 3.5.1.84), encoded by 1624__SBML_DOTXSBML_DOT__peg_._1767 or 1624__SBML_DOTXSBML_DOT__peg_._2208.

Subsystem: Atrazine degradation